Inositol phosphate metabolism in Lachnospiraceae bacterium 3_1_57FAA_CT1
Subsystem of 658086.0 (lanl/friendlyNets), a genome-scale metabolic model of Lachnospiraceae bacterium 3_1_57FAA_CT1. It holds 5 reactions and 4 genes.
The model file names no subsystems; reactions are grouped by the subsystem or pathway that their identifiers have in BiGG, VMH, KEGG or MetaCyc, so a group may be only a fragment of its pathway.

- Inositol 1-phosphate + H2O -> L-Inositol + Phosphate in the cytosol. 1D-myo-Inositol 1-phosphate phosphohydrolase (EC 3.1.3.25), encoded by EGN31333.1.
- 5-Dehydro-2-deoxy-D-gluconate + ATP -> DKHP + ADP + H+ in the cytosol. ATP:5-dehydro-2-deoxy-D-gluconate 6-phosphotransferase (EC 2.7.1.92), encoded by EGN40905.1.
- 5-Deoxy glucuronic acid <-> DKH in the cytosol. 5-Deoxy-glucuranate isomerase (EC 5.3.1.-), encoded by EGN40907.2.
- Inositol 4-phosphate + H2O -> Phosphate + L-Inositol in the cytosol. 1D-myo-Inositol 4-phosphate phosphohydrolase (EC 3.1.3.25), encoded by EGN31333.1.
- 2-Inosose -> DKDI + H2O in the cytosol. 2,4,6/3,5-Pentahydroxycyclohexanone hydro-lyase (EC 4.2.1.44), encoded by EGN40911.1.

Genes: EGN31333.1, EGN40905.1, EGN40907.2, EGN40911.1